1323.0 (lanl/friendlyNets): Ubiquinone and other terpenoid-quinone biosynthesis
Organism: Faecalicoccus pleomorphus
11 reactions and 7 genes.
The model file names no subsystems; reactions are grouped by the subsystem or pathway that their identifiers have in BiGG, VMH, KEGG or MetaCyc, so a group may be only a fragment of its pathway.

1. L-Tyrosine:2-oxoglutarate aminotransferase (rxn00527_c0), EC 2.6.1.1, 2.6.1.5, 2.6.1.57
   2-Oxoglutarate + L-Tyrosine <=> L-Glutamate + p-hydroxyphenylpyruvate  (cytosol)
   Genes: WP_117445472.1 or WP_117446934.1 or WP_117445184.1 or WP_117447100.1 or WP_117445839.1 or WP_117447318.1 or WP_117447100.1 or WP_117447100.1

2. all-trans-octaprenyl-diphosphate:4-hydroxybenzoate 3-octaprenyltransferase (rxn03893_c0), EC 2.5.1.-, 2.5.1.39
   4-Hydroxybenzoate + Farnesylfarnesylgeraniol => 3-Octaprenyl-4-hydroxybenzoate + PPi + H+  (cytosol)

3. Chorismate hydroxymutase (rxn01258_c0), EC 5.4.4.2, 5.4.99.6
   Chorismate => Isochorismate  (cytosol)

4. 2-succinyl-5-enolpyruvyl-6-hydroxy-3-cyclohexene-1-carboxylate synthase (rxn11702_c0), EC 2.2.1.9
   Isochorismate + 2-Oxoglutarate + H+ => CO2 + 2-Succinyl-5-enolpyruvyl-6-hydroxy-3-cyclohexene-1-carboxylate  (cytosol)

5. 2-succinyl-6-hydroxy-2,4-cyclohexadiene-1-carboxylate synthase (rxn11703_c0), EC 4.2.99.20
   2-Succinyl-5-enolpyruvyl-6-hydroxy-3-cyclohexene-1-carboxylate => SHCHC + Pyruvate  (cytosol)

6. (1R,6R)-6-hydroxy-2-succinylcyclohexa-2,4-diene-1-carboxylate hydrolyase (2-succinylbenzoate-forming) (rxn02832_c0), EC 4.2.1.113
   SHCHC => H2O + Succinylbenzoate  (cytosol)

7. O-Succinylbenzoate:CoA ligase (AMP-forming) (rxn02831_c0), EC 6.2.1.26
   Succinylbenzoate + ATP + CoA => PPi + AMP + H+ + Succinylbenzoyl-CoA  (cytosol)

8. rxn03396 (rxn03396_c0), EC 1.14.13.-
   2-Octaprenyl-6-methoxyphenol + NADPH + O2 => H2O + NADP + H+ + 2-Octaprenyl-6-methoxy-1,4-benzoquinone  (cytosol)

9. rxn03397_c0, EC 2.1.1.201
   2-Octaprenyl-6-methoxy-1,4-benzoquinone + S-Adenosyl-L-methionine => 2-Octaprenyl-3-methyl-6-methoxy-1,4-benzoquinone + S-Adenosyl-homocysteine + H+  (cytosol)
   Genes: WP_117446168.1

10. 2-Octaprenyl-3-methyl-6-methoxy-1,4-benzoquinone ,NADPH2:oxygen oxidoreductase (rxn04139_c0), EC 1.14.13.-
   NADPH + O2 + H+ + 2-Octaprenyl-3-methyl-6-methoxy-1,4-benzoquinone => H2O + NADP + 2-Octaprenyl-3-methyl-5-hydroxy-6-methoxy-1,4-benzoquinone  (cytosol)

11. 3-demethylubiquinone-9 3-o-methyltransferase (rxn11946_c0), EC 2.1.1.64
   2-Octaprenyl-3-methyl-5-hydroxy-6-methoxy-1,4-benzoquinone + S-Adenosyl-L-methionine => S-Adenosyl-homocysteine + H+ + Ubiquinone-8  (cytosol)

Genes: WP_117446168.1, WP_117445472.1, WP_117446934.1, WP_117445184.1, WP_117447100.1, WP_117445839.1, WP_117447318.1